# Cardiolipin Biosynthesis CL(18:1(9Z)/18:2(9Z,11Z)/16:0/18:2(9Z,11Z)) (SMP0214733, PW216426)

Organism: Homo sapiens
Category: Metabolite Pathway / Metabolic

## Summary
Cardiolipin (CL) is an important component of the inner mitochondrial membrane where it constitutes about 20% of the total lipid composition. It is essential for the optimal function of numerous enzymes that are involved in mitochondrial energy metabolism (Wikipedia). Cardiolipin biosynthesis occurs mainly in the mitochondria, but there also exists an alternative synthesis route for CDP-diacylglycerol that takes place in the endoplasmic reticulum. This second route may supplement this pathway. All membrane-localized enzymes are coloured dark green in the image. First, dihydroxyacetone phosphate (or glycerone phosphate) from glycolysis is used by the cytosolic enzyme glycerol-3-phosphate dehydrogenase [NAD(+)] to synthesize sn-glycerol 3-phosphate. Second, the mitochondrial outer membrane enzyme glycerol-3-phosphate acyltransferase esterifies an acyl-group to the sn-1 position of sn-glycerol 3-phosphate to form 1-acyl-sn-glycerol 3-phosphate (lysophosphatidic acid or LPA). Third, the enzyme 1-acyl-sn-glycerol-3-phosphate acyltransferase converts LPA into phosphatidic acid (PA or 1,2-diacyl-sn-glycerol 3-phosphate) by esterifying an acyl-group to the sn-2 position of the glycerol backbone. PA is then transferred to the inner mitochondrial membrane to continue cardiolipin synthesis. Fourth, magnesium-dependent phosphatidate cytidylyltransferase catalyzes the conversion of PA into CDP-diacylglycerol. Fifth, CDP-diacylglycerol--glycerol-3-phosphate 3-phosphatidyltransferase synthesizes phosphatidylglycerophosphate (PGP). Sixth, phosphatidylglycerophosphatase and protein-tyrosine phosphatase dephosphorylates PGP to form phosphatidylglycerol (PG). Last, cardiolipin synthase catalyzes the synthesis of cardiolipin by transferring a phosphatidyl group from a second CDP-diacylglycerol to PG. It requires a divalent metal cation cofactor.

## Proteins
Glycerol-3-phosphate dehydrogenase [NAD(+)], cytoplasmic (GPD1, P21695); 1-Acyl-sn-glycerol-3-phosphate acyltransferase epsilon (AGPAT5, Q9NUQ2); Phosphatidate cytidylyltransferase 2 (CDS2, O95674); CDP-diacylglycerol--glycerol-3-phosphate 3-phosphatidyltransferase, mitochondrial (PGS1, Q32NB8); Phosphatidylglycerophosphatase and protein-tyrosine phosphatase 1 (PTPMT1, Q8WUK0); Cardiolipin synthase (CRLS1, Q9UJA2); Glycerol-3-phosphate acyltransferase

## Genes in the diagram
GPAM

## Metabolites
(9Z,11Z)-Octadecadienoyl-CoA; Coenzyme A; Cytidine monophosphate; Cytidine triphosphate; Dihydroxyacetone phosphate; Glycerol 3-phosphate; Hydrogen Ion; LysoPA(18:1(9Z)/0:0); NAD; NADH; Oleoyl-CoA; PG(16:0/16:0); Phosphate; Pyrophosphate; Water

## Reactions among these elements
1. Dihydroxyacetone phosphate + NADH => Glycerol 3-phosphate + NAD; catalysed by Glycerol-3-phosphate dehydrogenase [NAD(+)], cytoplasmic (GPD1)
2. Oleoyl-CoA + Glycerol 3-phosphate => Coenzyme A + LysoPA(18:1(9Z)/0:0); catalysed by Glycerol-3-phosphate acyltransferase (GPAM), glycerol-3-phosphate acyltransferase

## References
PMID 16678169, PMID 21173190, PMID 22409430, PMID 18238778, PMID 16460752, PMID 24549054, PMID 7772607, PMID 14702039, PMID 17974005